SRR9222056.asm1 (Gibbons-Lab/2021_microbiome_course_data): Alternate Carbon and Nitrogen source, Dipeptide Metabolism
Organism: an organism or community that the file does not name
13 reactions and 1 gene.
The model file names no subsystems; reactions are grouped by the subsystem or pathway that their identifiers have in BiGG, VMH, KEGG or MetaCyc, so a group may be only a fragment of its pathway.

- L alaninylhistidine + H2O => L-Alanine + L-Histidine in the cytosol. Aminopeptidase  Ala His, encoded by k79_110_46.
- L alaninylleucine + H2O => L-Alanine + L-Leucine in the cytosol. Aminopeptidase  Ala Leu, encoded by k79_110_46.
- H2O + Leucylleucine <=> 2 L-Leucine in the cytosol. Hydrolysis of Leucylleucine in the small intestine for cellular uptake (EC 3.4.13), encoded by k79_110_46.
- L alaninylthreonine + H2O => L-Alanine + L-Threonine in the cytosol. Aminopeptidase  Ala Thr, encoded by k79_110_46.
- L alaninyltryptophan + H2O => L-Alanine + L-Tryptophan in the cytosol. Aminopeptidase  Ala Trp, encoded by k79_110_46.
- L glycinylglutamine + H2O => L-Glutamine + Glycine in the cytosol. Aminopeptidase  Gly Gln, encoded by k79_110_46.
- L glycinylglutamate + H2O => L-Glutamate + Glycine in the cytosol. Aminopeptidase  Gly Glu, encoded by k79_110_46.
- L Glycinylmethionine + H2O => Glycine + L-Methionine in the cytosol. Aminopeptidase  Gly Met, encoded by k79_110_46.
- L glycinylserine + H2O => Glycine + L-Serine in the cytosol. Aminopeptidase  Gly Ser, encoded by k79_110_46.
- H2O + L histidinylglycine => Glycine + L-Histidine in the cytosol. Aminopeptidase  His Gly, encoded by k79_110_46.
- H2O + L histidinylhistidine => 2 L-Histidine in the cytosol. Aminopeptidase  His His, encoded by k79_110_46.
- Glycylglycine + H2O => 2 Glycine in the cytosol. Hydrolysis of glycylycine for uptake, encoded by k79_110_46.
- Glycylphenylalanine + H2O => Glycine + L-Phenylalanine in the cytosol. Hydrolysis of glycylphenylalanine (EC 3.4.11.2), encoded by k79_110_46.